# Ribosome - Corynebacterium pseudotuberculosis PAT10
KEGG pathway cpz03010
Organism: Corynebacterium pseudotuberculosis PAT10 (Prokaryotes > Bacteria > Actinomycetota > Corynebacterium)
Genes are placed on KEGG's reference pathway by orthology. The organism may not use every step.
Class: Genetic Information Processing > Translation

[Genes]
* CpPAT10_r09: 16S ribosomal RNA [K01977]
* CpPAT10_r10: 16S ribosomal RNA [K01977]
* CpPAT10_r11: 16S ribosomal RNA [K01977]
* CpPAT10_r12: 16S ribosomal RNA [K01977]
* CpPAT10_r05: 23S ribosomal RNA [K01980]
* CpPAT10_r06: 23S ribosomal RNA [K01980]
* CpPAT10_r07: 23S ribosomal RNA [K01980]
* CpPAT10_r08: 23S ribosomal RNA [K01980]
* CpPAT10_r01: 5S ribosomal RNA [K01985]
* CpPAT10_r02: 5S ribosomal RNA [K01985]
* CpPAT10_r03: 5S ribosomal RNA [K01985]
* CpPAT10_r04: 5S ribosomal RNA [K01985]
* rpsA (CpPAT10_0929): 30S ribosomal protein S1 [K02945]
* rpsB (CpPAT10_1308): 30S ribosomal protein S2 [K02967]
* rpsC (CpPAT10_0358): 30S ribosomal protein S3 [K02982]
* rpsD (CpPAT10_0396): 30S ribosomal protein S4 [K02986]
* rpsE (CpPAT10_0377): 30S ribosomal protein S5 [K02988]
* rpsF (CpPAT10_2038): 30S ribosomal protein S6 [K02990]
* rpsG (CpPAT10_0340): 30S ribosomal protein S7 [K02992]
* rpsH (CpPAT10_0374): 30S ribosomal protein S8 [K02994]
* rpsI (CpPAT10_0409): 30S ribosomal protein S9 [K02996]
* rpsJ (CpPAT10_0351): 30S ribosomal protein S10 [K02946]
* rpsK (CpPAT10_0395): 30S ribosomal protein S11 [K02948]
* rpsL (CpPAT10_0339): 30S ribosomal protein S12 [K02950]
* rpsM (CpPAT10_0394): 30S ribosomal protein S13 [K02952]
* rpsN (CpPAT10_0655): 30S ribosomal protein S14 [K02954]
* rpsO (CpPAT10_1266): 30S ribosomal protein S15 [K02956]
* rpsP (CpPAT10_1323): 30S ribosomal protein S16 [K02959]
* rpsQ (CpPAT10_0361): 30S ribosomal protein S17 [K02961]
* rpsR (CpPAT10_0654): 30S ribosomal protein S18 [K02963]
* rpsS (CpPAT10_0356): 30S ribosomal protein S19 [K02965]
* rpsT (CpPAT10_1570): 30S ribosomal protein S20 [K02968]
* rplA (CpPAT10_0314): 50S ribosomal protein L1 [K02863]
* rplB (CpPAT10_0355): 50S ribosomal protein L2 [K02886]
* rplC (CpPAT10_0352): 50S ribosomal protein L3 [K02906]
* rplD (CpPAT10_0353): 50S ribosomal protein L4 [K02926]
* rplE (CpPAT10_0369): 50S ribosomal protein L5 [K02931]
* rplF (CpPAT10_0375): 50S ribosomal protein L6 [K02933]
* rplI (CpPAT10_2036): 50S ribosomal protein L9 [K02939]
* rplJ (CpPAT10_0318): 50S ribosomal protein L10 [K02864]
* rplK (CpPAT10_0313): 50S ribosomal protein L11 [K02867]
* rplL (CpPAT10_0319): 50S ribosomal protein L7/L12 [K02935]
* rplM (CpPAT10_0408): 50S ribosomal protein L13 [K02871]
* rplN (CpPAT10_0367): 50S ribosomal protein L14 [K02874]
* rplO (CpPAT10_0379): 50S ribosomal protein L15 [K02876]
* rplP (CpPAT10_0359): 50S ribosomal protein L16 [K02878]
* rplQ (CpPAT10_0398): 50S ribosomal protein L17 [K02879]
* rplR (CpPAT10_0376): 50S ribosomal protein L18 [K02881]
* rplS (CpPAT10_1316): 50S ribosomal protein L19 [K02884]
* rplT (CpPAT10_0942): 50S ribosomal protein L20 [K02887]
* rplU (CpPAT10_1587): 50S ribosomal protein L21 [K02888]
* rplV (CpPAT10_0357): 50S ribosomal protein L22 [K02890]
* rplW (CpPAT10_0354): 50S ribosomal protein L23 [K02892]
* rplX (CpPAT10_0368): 50S ribosomal protein L24 [K02895]
* rplY (CpPAT10_0701): 50S ribosomal protein L25 [K02897]
* rpmA (CpPAT10_1586): 50S ribosomal protein L27 [K02899]
* rpmB (CpPAT10_0657): 50S ribosomal protein L28 [K02902]
* rpmC (CpPAT10_0360): 50S ribosomal protein L29 [K02904]
* rpmD (CpPAT10_0378): 50S ribosomal protein L30 [K02907]
* rpmE (CpPAT10_0658): 50S ribosomal protein L31 [K02909]
* rpmF (CpPAT10_0659): 50S ribosomal protein L32 [K02911]
* rpmG (CpPAT10_0656): 50S ribosomal protein L33 [K02913]
* rpmH (CpPAT10_2113): 50S ribosomal protein L34 [K02914]
* rpmI (CpPAT10_0941): 50S ribosomal protein L35 [K02916]
* rpmJ (CpPAT10_1678): 50S ribosomal protein L36 [K02919]
